Threonine and Lysine Metabolism in an organism or community that the file does not name
Subsystem of NT5001 (franciscozorrilla/melanie_screen_GEMs), a genome-scale metabolic model of an organism or community that the file does not name. It holds 12 reactions and 12 genes.
The model file names no subsystems; reactions are grouped by the subsystem or pathway that their identifiers have in BiGG, VMH, KEGG or MetaCyc, so a group may be only a fragment of its pathway.

reaction | equation | compartment | EC | gene rule | PMID
ASPK: Aspartate kinase | L-Aspartate + ATP ⇌ 4-Phospho-L-aspartate + ADP | cytosol | 2.7.2.4 | NZ_AP025240_1_2033 or NZ_AP025240_1_3826 | -
ASAD: Aspartate-semialdehyde dehydrogenase | L-Aspartate 4-semialdehyde + NADP+ + Phosphate ⇌ 4-Phospho-L-aspartate + H+ + NADPH | cytosol | 1.2.1.11 | NZ_AP025240_1_208 | -
ATHRDHr: L-allo-threonine dehydrogenase | L-Allo-threonine + NADP+ ⇌ L-2-Amino-3-oxobutanoate + H+ + NADPH | cytosol | 1.1.1.381 | NZ_AP025240_1_2478 | -
HSDy: Homoserine dehydrogenase (NADPH) | L-Homoserine + NADP+ ⇌ L-Aspartate 4-semialdehyde + H+ + NADPH | cytosol | 1.1.1.3 | NZ_AP025240_1_2033 | -
DHDPS: Dihydrodipicolinate synthase | L-Aspartate 4-semialdehyde + Pyruvate → 2,3-Dihydrodipicolinate + H+ + 2 H2O | cytosol | - | NZ_AP025240_1_2789 or NZ_AP025240_1_3380 | -
DHDPRy: Dihydrodipicolinate reductase (NADPH) | 2,3-Dihydrodipicolinate + H+ + NADPH → NADP+ + 2,3,4,5-Tetrahydrodipicolinate | cytosol | 1.3.1.26 | NZ_AP025240_1_1359 | -
THDPS: Tetrahydrodipicolinate succinylase | H2O + Succinyl-CoA + 2,3,4,5-Tetrahydrodipicolinate → CoA + N-Succinyl-2-L-amino-6-oxoheptanedioate | cytosol | 2.3.1.117 | NZ_AP025240_1_3936 | -
SDPTA: Succinyldiaminopimelate transaminase | 2-Oxoglutarate + N-Succinyl-LL-2,6-diaminoheptanedioate ⇌ L-Glutamate + N-Succinyl-2-L-amino-6-oxoheptanedioate | cytosol | 2.6.1.17 | NZ_AP025240_1_2058 | -
SDPDS: Succinyl-diaminopimelate desuccinylase | H2O + N-Succinyl-LL-2,6-diaminoheptanedioate → LL-2,6-Diaminoheptanedioate + Succinate | cytosol | 3.5.1.18 | - | -
DAPE: Diaminopimelate epimerase | LL-2,6-Diaminoheptanedioate ⇌ Meso-2,6-Diaminoheptanedioate | cytosol | 5.1.1.7 | NZ_AP025240_1_3982 | -
DAPDC: Diaminopimelate decarboxylase | Meso-2,6-Diaminoheptanedioate + H+ → CO2 + L-Lysine | cytosol | 4.1.1.20 | NZ_AP025240_1_3827 | -
THRS: Threonine synthase | H2O + O-Phospho-L-homoserine → Phosphate + L-Threonine | cytosol | 4.2.3.1 | NZ_AP025240_1_2035 | -